One subsystem of KBase model GCF_000014585.1, a genome-scale metabolic model of Synechococcus sp. CC9311: 4 reactions and 4 genes.
The model file names no subsystems; reactions are grouped by the subsystem or pathway that their identifiers have in BiGG, VMH, KEGG or MetaCyc, so a group may be only a fragment of its pathway.

- Glycolate + Ubiquinone-8 <-> Glyoxalate + Ubiquinol-8 in the cytosol. Glycolate oxidase, encoded by SYNC_RS01010 and SYNC_RS01025 and SYNC_RS09470.
- Glycolate + Menaquinone 8 -> Glyoxalate + Menaquinol 8 in the cytosol. Glycolate oxidase, encoded by SYNC_RS01010 and SYNC_RS01025 and SYNC_RS09470.
- Glycolate + 2-Demethylmenaquinone 8 -> Glyoxalate + 2-Demethylmenaquinol 8 in the cytosol. Glycolate oxidase, encoded by SYNC_RS01025 and SYNC_RS01010 and SYNC_RS09470.
- Maltose + Maltohexaose <-> D-Glucose + Maltoheptaose in the cytosol. Amylomaltase (maltohexaose) (EC 2.4.1.25), encoded by SYNC_RS04755.

Subsystem: Alternate Carbon Metabolism